The Consensus Genome-Scale Metabolic Model of Yeast (hongzhonglu/digital_cell_course): Alanine, aspartate and glutamate metabolism
Organism: Saccharomyces cerevisiae S288C
15 reactions and 17 genes.

1. 1-pyrroline-5-carboxylate dehydrogenase (r_0012), EC 1.2.1.88
   1-pyrroline-5-carboxylate + 2 H2O + NAD => H+ + L-glutamate + NADH  (mitochondrion)
   Genes: PUT2 [YHR037W]
   Evidence: PMID 387737
   KEGG R00707; MetaNetX MNXR102301
   Note: rxnDirection curated (PR #227)

2. aspartate transaminase (r_0217), EC 2.6.1.1
   L-glutamate + oxaloacetate => 2-oxoglutarate + L-aspartate  (mitochondrion)
   Genes: AAT1 [YKL106W]
   Evidence: PMID 1482685
   KEGG R00355; MetaNetX MNXR96079

3. L-alanine transaminase (r_0674), EC 2.6.1.2
   2-oxoglutarate + L-alanine <=> L-glutamate + pyruvate  (mitochondrion)
   Genes: ALT1 [YLR089C]
   KEGG R00258; MetaNetX MNXR95698

4. aspartate transaminase (r_0218), EC 2.6.1.1
   2-oxoglutarate + L-aspartate <=> L-glutamate + oxaloacetate  (peroxisome)
   Genes: AAT2 [YLR027C]
   Evidence: PMID 9288922
   KEGG R00355; MetaNetX MNXR96079

5. Monoamide of a dicarboxylic acid amidohydrolase (r_4336), EC 3.5.1.3
   H2O + 2-Oxoglutaramate <=> 2-oxoglutarate + ammonium  (cytoplasm)
   Genes: NIT3 [YLR351C]
   KEGG R03804; MetaNetX MNXR108439
   Note: added after new annotation (PR #142)

6. 4-aminobutyrate transaminase (r_0068), EC 2.6.1.19
   2-oxoglutarate + gamma-aminobutyrate => L-glutamate + succinic semialdehyde  (cytoplasm)
   Genes: UGA1 [YGR019W]
   Evidence: PMID 10590462
   KEGG R01648; MetaNetX MNXR95186

7. aspartate transaminase (r_0216), EC 2.6.1.1
   2-oxoglutarate + L-aspartate <=> L-glutamate + oxaloacetate  (cytoplasm)
   Genes: AAT2 [YLR027C]
   Evidence: PMID 1859361
   KEGG R00355; MetaNetX MNXR96079

8. glutamate decarboxylase (r_0469), EC 4.1.1.15
   H+ + L-glutamate => CO2 + gamma-aminobutyrate  (cytoplasm)
   Genes: GAD1 [YMR250W]
   Evidence: PMID 11031268
   KEGG R00261; MetaNetX MNXR95942

9. glutamine synthetase (r_0476), EC 6.3.1.2
   ammonium + ATP + L-glutamate => ADP + H+ + L-glutamine + phosphate  (cytoplasm)
   Genes: GLN1 [YPR035W]
   Evidence: PMID 9611819
   KEGG R00253; MetaNetX MNXR100024

10. asparagine synthase (glutamine-hydrolysing) (r_0211), EC 6.3.5.4
   ATP + H2O + L-aspartate + L-glutamine => AMP + diphosphate + H+ + L-asparagine + L-glutamate  (cytoplasm)
   Genes: ASN2 [YGR124W] or ASN1 [YPR145W]
   Evidence: PMID 9881155
   KEGG R00578; MetaNetX MNXR96059

11. L-asparaginase (r_0679), EC 3.5.1.1
   H2O + L-asparagine => ammonium + L-aspartate  (cytoplasm)
   Genes: ASP1 [YDR321W]
   Evidence: PMID 8026756
   KEGG R00485; MetaNetX MNXR96056

12. L-Alanine:2-oxoglutarate aminotransferase (r_4226), EC 2.6.1.2
   2-oxoglutarate + L-alanine <=> L-glutamate + pyruvate  (cytoplasm)
   Genes: ALT2 [YDR111C]
   KEGG R00258; MetaNetX MNXR95698
   Note: added after new annotation (PR #142)

13. glutamine-fructose-6-phosphate transaminase (r_0477), EC 2.6.1.16
   D-fructose 6-phosphate + L-glutamine => alpha-D-glucosamine 6-phosphate + L-glutamate  (cytoplasm)
   Genes: YMR084W or GFA1 [YKL104C]
   Evidence: PMID 2656689
   KEGG R00768; MetaNetX MNXR106675
   Note: alternative MetaNetX ID MNXR124393 (PR #220)

14. succinate-semialdehyde dehydrogenase (NADP) (r_1023), EC 1.2.1.16
   H2O + NADP(+) + succinic semialdehyde => 2 H+ + NADPH + succinate  (cytoplasm)
   Genes: UGA2 [YBR006W]
   Evidence: PMID 11031268
   KEGG R00714; MetaNetX MNXR104541

15. glutamate dehydrogenase (NADP) (r_0471), EC 1.4.1.4
   2-oxoglutarate + ammonium + H+ + NADPH => H2O + L-glutamate + NADP(+)  (cytoplasm)
   Genes: GDH3 [YAL062W] or GDH1 [YOR375C]
   KEGG R00248; MetaNetX MNXR100086